Aminobenzoate degradation in Escherichia coli EC4203
Subsystem of AGORA2 Escherichia coli EC4203, a genome-scale metabolic model of Escherichia coli EC4203, version 2.01. It holds 4 reactions and 7 genes.

1. 4 hydroxybenzoate carboxy lyase phenol forming
   4-hydroxybenzoate + H+ <=> CO2 + Phenol  (cytosol)
   Genes: ECEC4203_RS01640
   MetaNetX MNXR7063

2. 4-Nitrophenyl phosphate phosphohydrolase, EC 3.1.3.1, 3.1.3.2, 3.1.3.41
   4-nitrophenyl phosphate(2-) + H2O => H+ + phosphate + 4-Hydroxynitrobenzene, p-Nitrophenol  (cytosol)
   Genes: (ECEC4203_RS23565 or WP_001301493.1) or (WP_000114286.1 or WP_000985542.1)
   MetaNetX MNXR6332

3. ATP:anthranilate N-adenylyltransferase
   anthranilate + ATP <=> N-Adenylylanthranilate + Diphosphate  (cytosol)
   Genes: ECEC4203_RS24770

4. Acylamide aminohydrolase, EC 3.5.1.4
   Benzamide + H2O => benzoate + Ammonium  (cytosol)
   Genes: ECEC4203_RS24370
   MetaNetX MNXR93869

Genes: ECEC4203_RS01640, ECEC4203_RS23565, WP_001301493.1, WP_000114286.1, WP_000985542.1, ECEC4203_RS24770, ECEC4203_RS24370